One subsystem of AGORA2 Staphylococcus sciuri subsp sciuri DSM 20345, a genome-scale metabolic model of Staphylococcus sciuri subsp sciuri DSM 20345, version 2.01: 150 reactions and 111 genes.

1. Demand for ATP, Cytosolic
   ATP + H2O → ADP + H+ + phosphate  (cytosol)
   MetaNetX MNXR892

2. DNA replication
   → DNA replication  (cytosol)
   Genes: Staphylococcus_sciuri_subsp_sciuri_DSM_20345__.RAST.CDS.334 and Staphylococcus_sciuri_subsp_sciuri_DSM_20345__.RAST.CDS.1532 and Staphylococcus_sciuri_subsp_sciuri_DSM_20345__.RAST.CDS.1502 and Staphylococcus_sciuri_subsp_sciuri_DSM_20345__.RAST.CDS.355 and Staphylococcus_sciuri_subsp_sciuri_DSM_20345__.RAST.CDS.2216 and Staphylococcus_sciuri_subsp_sciuri_DSM_20345__.RAST.CDS.2215 and unknown gene and Staphylococcus_sciuri_subsp_sciuri_DSM_20345__.RAST.CDS.1986 and Staphylococcus_sciuri_subsp_sciuri_DSM_20345__.RAST.CDS.1549 and Staphylococcus_sciuri_subsp_sciuri_DSM_20345__.RAST.CDS.2660 and Staphylococcus_sciuri_subsp_sciuri_DSM_20345__.RAST.CDS.333 and Staphylococcus_sciuri_subsp_sciuri_DSM_20345__.RAST.CDS.253 and Staphylococcus_sciuri_subsp_sciuri_DSM_20345__.RAST.CDS.2659 and Staphylococcus_sciuri_subsp_sciuri_DSM_20345__.RAST.CDS.2291 and (Staphylococcus_sciuri_subsp_sciuri_DSM_20345__.RAST.CDS.494 or Staphylococcus_sciuri_subsp_sciuri_DSM_20345__.RAST.CDS.2014 or Staphylococcus_sciuri_subsp_sciuri_DSM_20345__.RAST.CDS.495 or Staphylococcus_sciuri_subsp_sciuri_DSM_20345__.RAST.CDS.1412) and unknown gene and Staphylococcus_sciuri_subsp_sciuri_DSM_20345__.RAST.CDS.1131 and Staphylococcus_sciuri_subsp_sciuri_DSM_20345__.RAST.CDS.1995 and Staphylococcus_sciuri_subsp_sciuri_DSM_20345__.RAST.CDS.228 and Staphylococcus_sciuri_subsp_sciuri_DSM_20345__.RAST.CDS.1994 and Staphylococcus_sciuri_subsp_sciuri_DSM_20345__.RAST.CDS.120 and Staphylococcus_sciuri_subsp_sciuri_DSM_20345__.RAST.CDS.139 and Staphylococcus_sciuri_subsp_sciuri_DSM_20345__.RAST.CDS.1985

3. Protein biosynthesis
   → Protein biosynthesis  (cytosol)
   Genes: Staphylococcus_sciuri_subsp_sciuri_DSM_20345__.RAST.CDS.617 and Staphylococcus_sciuri_subsp_sciuri_DSM_20345__.RAST.CDS.601 and Staphylococcus_sciuri_subsp_sciuri_DSM_20345__.RAST.CDS.1517 and Staphylococcus_sciuri_subsp_sciuri_DSM_20345__.RAST.CDS.1377 and Staphylococcus_sciuri_subsp_sciuri_DSM_20345__.RAST.CDS.2664 and Staphylococcus_sciuri_subsp_sciuri_DSM_20345__.RAST.CDS.1555 and Staphylococcus_sciuri_subsp_sciuri_DSM_20345__.RAST.CDS.1540 and Staphylococcus_sciuri_subsp_sciuri_DSM_20345__.RAST.CDS.629 and (Staphylococcus_sciuri_subsp_sciuri_DSM_20345__.RAST.CDS.2237 or Staphylococcus_sciuri_subsp_sciuri_DSM_20345__.RAST.CDS.274) and (Staphylococcus_sciuri_subsp_sciuri_DSM_20345__.RAST.CDS.1727 or Staphylococcus_sciuri_subsp_sciuri_DSM_20345__.RAST.CDS.615) and Staphylococcus_sciuri_subsp_sciuri_DSM_20345__.RAST.CDS.1978 and Staphylococcus_sciuri_subsp_sciuri_DSM_20345__.RAST.CDS.620 and Staphylococcus_sciuri_subsp_sciuri_DSM_20345__.RAST.CDS.1505 and Staphylococcus_sciuri_subsp_sciuri_DSM_20345__.RAST.CDS.806 and Staphylococcus_sciuri_subsp_sciuri_DSM_20345__.RAST.CDS.87 and Staphylococcus_sciuri_subsp_sciuri_DSM_20345__.RAST.CDS.1583 and unknown gene and Staphylococcus_sciuri_subsp_sciuri_DSM_20345__.RAST.CDS.618 and Staphylococcus_sciuri_subsp_sciuri_DSM_20345__.RAST.CDS.613 and unknown gene and Staphylococcus_sciuri_subsp_sciuri_DSM_20345__.RAST.CDS.621 and Staphylococcus_sciuri_subsp_sciuri_DSM_20345__.RAST.CDS.612 and Staphylococcus_sciuri_subsp_sciuri_DSM_20345__.RAST.CDS.1477 and Staphylococcus_sciuri_subsp_sciuri_DSM_20345__.RAST.CDS.628 and Staphylococcus_sciuri_subsp_sciuri_DSM_20345__.RAST.CDS.626 and Staphylococcus_sciuri_subsp_sciuri_DSM_20345__.RAST.CDS.1378 and Staphylococcus_sciuri_subsp_sciuri_DSM_20345__.RAST.CDS.1996 and Staphylococcus_sciuri_subsp_sciuri_DSM_20345__.RAST.CDS.169 and Staphylococcus_sciuri_subsp_sciuri_DSM_20345__.RAST.CDS.813 and Staphylococcus_sciuri_subsp_sciuri_DSM_20345__.RAST.CDS.610 and Staphylococcus_sciuri_subsp_sciuri_DSM_20345__.RAST.CDS.2666 and Staphylococcus_sciuri_subsp_sciuri_DSM_20345__.RAST.CDS.186 and Staphylococcus_sciuri_subsp_sciuri_DSM_20345__.RAST.CDS.1375 and Staphylococcus_sciuri_subsp_sciuri_DSM_20345__.RAST.CDS.625 and Staphylococcus_sciuri_subsp_sciuri_DSM_20345__.RAST.CDS.187 and Staphylococcus_sciuri_subsp_sciuri_DSM_20345__.RAST.CDS.605 and Staphylococcus_sciuri_subsp_sciuri_DSM_20345__.RAST.CDS.140 and Staphylococcus_sciuri_subsp_sciuri_DSM_20345__.RAST.CDS.229 and Staphylococcus_sciuri_subsp_sciuri_DSM_20345__.RAST.CDS.604 and Staphylococcus_sciuri_subsp_sciuri_DSM_20345__.RAST.CDS.808 and Staphylococcus_sciuri_subsp_sciuri_DSM_20345__.RAST.CDS.868 and Staphylococcus_sciuri_subsp_sciuri_DSM_20345__.RAST.CDS.611 and Staphylococcus_sciuri_subsp_sciuri_DSM_20345__.RAST.CDS.239 and Staphylococcus_sciuri_subsp_sciuri_DSM_20345__.RAST.CDS.1186 and Staphylococcus_sciuri_subsp_sciuri_DSM_20345__.RAST.CDS.1138 and Staphylococcus_sciuri_subsp_sciuri_DSM_20345__.RAST.CDS.1165 and Staphylococcus_sciuri_subsp_sciuri_DSM_20345__.RAST.CDS.171 and Staphylococcus_sciuri_subsp_sciuri_DSM_20345__.RAST.CDS.616 and Staphylococcus_sciuri_subsp_sciuri_DSM_20345__.RAST.CDS.603 and Staphylococcus_sciuri_subsp_sciuri_DSM_20345__.RAST.CDS.144 and Staphylococcus_sciuri_subsp_sciuri_DSM_20345__.RAST.CDS.375 and Staphylococcus_sciuri_subsp_sciuri_DSM_20345__.RAST.CDS.1971 and Staphylococcus_sciuri_subsp_sciuri_DSM_20345__.RAST.CDS.807 and unknown gene and Staphylococcus_sciuri_subsp_sciuri_DSM_20345__.RAST.CDS.520 and Staphylococcus_sciuri_subsp_sciuri_DSM_20345__.RAST.CDS.157 and Staphylococcus_sciuri_subsp_sciuri_DSM_20345__.RAST.CDS.619 and Staphylococcus_sciuri_subsp_sciuri_DSM_20345__.RAST.CDS.1536 and Staphylococcus_sciuri_subsp_sciuri_DSM_20345__.RAST.CDS.814 and Staphylococcus_sciuri_subsp_sciuri_DSM_20345__.RAST.CDS.2013 and Staphylococcus_sciuri_subsp_sciuri_DSM_20345__.RAST.CDS.1157 and Staphylococcus_sciuri_subsp_sciuri_DSM_20345__.RAST.CDS.2015 and Staphylococcus_sciuri_subsp_sciuri_DSM_20345__.RAST.CDS.622 and Staphylococcus_sciuri_subsp_sciuri_DSM_20345__.RAST.CDS.798 and Staphylococcus_sciuri_subsp_sciuri_DSM_20345__.RAST.CDS.596 and Staphylococcus_sciuri_subsp_sciuri_DSM_20345__.RAST.CDS.623 and Staphylococcus_sciuri_subsp_sciuri_DSM_20345__.RAST.CDS.614 and Staphylococcus_sciuri_subsp_sciuri_DSM_20345__.RAST.CDS.595 and Staphylococcus_sciuri_subsp_sciuri_DSM_20345__.RAST.CDS.609 and Staphylococcus_sciuri_subsp_sciuri_DSM_20345__.RAST.CDS.627 and Staphylococcus_sciuri_subsp_sciuri_DSM_20345__.RAST.CDS.98 and Staphylococcus_sciuri_subsp_sciuri_DSM_20345__.RAST.CDS.2665 and Staphylococcus_sciuri_subsp_sciuri_DSM_20345__.RAST.CDS.198 and Staphylococcus_sciuri_subsp_sciuri_DSM_20345__.RAST.CDS.54 and Staphylococcus_sciuri_subsp_sciuri_DSM_20345__.RAST.CDS.143 and Staphylococcus_sciuri_subsp_sciuri_DSM_20345__.RAST.CDS.796 and Staphylococcus_sciuri_subsp_sciuri_DSM_20345__.RAST.CDS.624

4. RNA transcription
   → RNA transcription  (cytosol)
   Genes: Staphylococcus_sciuri_subsp_sciuri_DSM_20345__.RAST.CDS.254 and unknown gene and Staphylococcus_sciuri_subsp_sciuri_DSM_20345__.RAST.CDS.1566 and Staphylococcus_sciuri_subsp_sciuri_DSM_20345__.RAST.CDS.810 and Staphylococcus_sciuri_subsp_sciuri_DSM_20345__.RAST.CDS.372 and Staphylococcus_sciuri_subsp_sciuri_DSM_20345__.RAST.CDS.1997 and Staphylococcus_sciuri_subsp_sciuri_DSM_20345__.RAST.CDS.602 and Staphylococcus_sciuri_subsp_sciuri_DSM_20345__.RAST.CDS.1531 and Staphylococcus_sciuri_subsp_sciuri_DSM_20345__.RAST.CDS.1966 and Staphylococcus_sciuri_subsp_sciuri_DSM_20345__.RAST.CDS.1965 and Staphylococcus_sciuri_subsp_sciuri_DSM_20345__.RAST.CDS.811 and unknown gene and Staphylococcus_sciuri_subsp_sciuri_DSM_20345__.RAST.CDS.1539

Boundary reactions, cytosol, leaves the system: 4-Hydroxy-benzyl alcohol; 5-deoxyribose; Hydroquinone; Biotin.

Boundary reactions, cytosol, both ways: 4,5-dihydroxy-2,3-pentanedione; Produced biomass; Peptidoglycan polymer (n-1 subunits).

Boundary reactions, extracellular space, both ways: meso-2,6-Diaminoheptanedioate; Acetate; N-acetyl-D-glucosamine; Adenosine; Adenosylcobalamin; D-alanine; L-alanine; L-alanyl-L-aspartate; L-alanyl-L-glutamine; L-alanyl-L-glutamate; L-alanylglycine; L-alanyl-L-histidine; L-alanyl-L-leucine; L-alanyl-L-threonine; Allantoin; L-arabinose; Arbutin; L-arginine; Arsenobetaine; L-asparagine; arsenite; arsenate; L-aspartate; (R)-3-hydroxybutyrate; Biotin; benzoate; Benzamide; calcium(2+); Cob(I)alamin; Cob(II)alamin; Cadmium; cellobiose; L-cysteinylglycine; Choline; Choline sulfate; Citrate; Chloride; Carbon dioxide; Co2+; L-Carnitine; crotonobetaine; Cu2+; Cytidine; 2-deoxyadenosine; Deoxycytidine; Deoxyguanosine; Deoxyinosine; 2-deoxy-D-ribose; Deoxyuridine; Fe2+; Fe3+; Ferrichrome; Folate; D-Fructose; Fumarate; D-Galactose; galactitol; D-Galacturonate; D-Glucosamine; gamma-butyrobetaine; D-glucose; D-gluconate; D-glucuronate; L-glutamate; Glycine; Glycyl-L-asparagine; Glycyl-L-aspartate; glycine betaine; Glycerol; Glycerol 3-phosphate; Gly-Cys; Glycyl-L-glutamine; Glycyl-L-glutamate; Glycylleucine; Glycyl-L-methionine; Glycylphenylalanine; Glycylproline; Glycyl-L-tyrosine; proton; Water; Hg2+; L-histidine; L-isoleucine; myo-inositol; Inosine; potassium; D-lactate; L-lactate; Lactose; L-leucine; L-lysine; Maltose; Maltohexaose; maltotriose; D-Mannose; D-Methionine; L-methionine; L-methionyl-L-alanine; L-methionine-R-sulfoxide; L-Methionine Sulfoxide; magnesium; Mn2+; D-Mannitol; Sodium; Ammonium; Nitrite; Nitrate; O2; octadecanoate (n-C18:0); Ornithine; oxalate(2-); Lead; L-phenylalanine; Protoheme; hydrogenphosphate; Diphosphate; L-proline; Putrescine; D-ribose; Riboflavin; Salicin; D-glucitol; D-serine; L-serine; Siroheme; sulfate; Spermidine; Succinate; Sucrose; Thiamin; Thymidine; Trehalose; L-tyrosine; uracil; Uridine; L-valine; Xanthine; aldehydo-D-xylose; Zinc.

Genes: Staphylococcus_sciuri_subsp_sciuri_DSM_20345__.RAST.CDS.334, Staphylococcus_sciuri_subsp_sciuri_DSM_20345__.RAST.CDS.1532, Staphylococcus_sciuri_subsp_sciuri_DSM_20345__.RAST.CDS.1502, Staphylococcus_sciuri_subsp_sciuri_DSM_20345__.RAST.CDS.355, Staphylococcus_sciuri_subsp_sciuri_DSM_20345__.RAST.CDS.2216, Staphylococcus_sciuri_subsp_sciuri_DSM_20345__.RAST.CDS.2215, Staphylococcus_sciuri_subsp_sciuri_DSM_20345__.RAST.CDS.1986, Staphylococcus_sciuri_subsp_sciuri_DSM_20345__.RAST.CDS.1549, Staphylococcus_sciuri_subsp_sciuri_DSM_20345__.RAST.CDS.2660, Staphylococcus_sciuri_subsp_sciuri_DSM_20345__.RAST.CDS.333, Staphylococcus_sciuri_subsp_sciuri_DSM_20345__.RAST.CDS.253, Staphylococcus_sciuri_subsp_sciuri_DSM_20345__.RAST.CDS.2659, Staphylococcus_sciuri_subsp_sciuri_DSM_20345__.RAST.CDS.2291, Staphylococcus_sciuri_subsp_sciuri_DSM_20345__.RAST.CDS.494, Staphylococcus_sciuri_subsp_sciuri_DSM_20345__.RAST.CDS.2014, Staphylococcus_sciuri_subsp_sciuri_DSM_20345__.RAST.CDS.495, Staphylococcus_sciuri_subsp_sciuri_DSM_20345__.RAST.CDS.1412, Staphylococcus_sciuri_subsp_sciuri_DSM_20345__.RAST.CDS.1131, Staphylococcus_sciuri_subsp_sciuri_DSM_20345__.RAST.CDS.1995, Staphylococcus_sciuri_subsp_sciuri_DSM_20345__.RAST.CDS.228, Staphylococcus_sciuri_subsp_sciuri_DSM_20345__.RAST.CDS.1994, Staphylococcus_sciuri_subsp_sciuri_DSM_20345__.RAST.CDS.120, Staphylococcus_sciuri_subsp_sciuri_DSM_20345__.RAST.CDS.139, Staphylococcus_sciuri_subsp_sciuri_DSM_20345__.RAST.CDS.1985, Staphylococcus_sciuri_subsp_sciuri_DSM_20345__.RAST.CDS.617, Staphylococcus_sciuri_subsp_sciuri_DSM_20345__.RAST.CDS.601, Staphylococcus_sciuri_subsp_sciuri_DSM_20345__.RAST.CDS.1517, Staphylococcus_sciuri_subsp_sciuri_DSM_20345__.RAST.CDS.1377, Staphylococcus_sciuri_subsp_sciuri_DSM_20345__.RAST.CDS.2664, Staphylococcus_sciuri_subsp_sciuri_DSM_20345__.RAST.CDS.1555, Staphylococcus_sciuri_subsp_sciuri_DSM_20345__.RAST.CDS.1540, Staphylococcus_sciuri_subsp_sciuri_DSM_20345__.RAST.CDS.629, Staphylococcus_sciuri_subsp_sciuri_DSM_20345__.RAST.CDS.2237, Staphylococcus_sciuri_subsp_sciuri_DSM_20345__.RAST.CDS.274, Staphylococcus_sciuri_subsp_sciuri_DSM_20345__.RAST.CDS.1727, Staphylococcus_sciuri_subsp_sciuri_DSM_20345__.RAST.CDS.615, Staphylococcus_sciuri_subsp_sciuri_DSM_20345__.RAST.CDS.1978, Staphylococcus_sciuri_subsp_sciuri_DSM_20345__.RAST.CDS.620, Staphylococcus_sciuri_subsp_sciuri_DSM_20345__.RAST.CDS.1505, Staphylococcus_sciuri_subsp_sciuri_DSM_20345__.RAST.CDS.806, Staphylococcus_sciuri_subsp_sciuri_DSM_20345__.RAST.CDS.87, Staphylococcus_sciuri_subsp_sciuri_DSM_20345__.RAST.CDS.1583, Staphylococcus_sciuri_subsp_sciuri_DSM_20345__.RAST.CDS.618, Staphylococcus_sciuri_subsp_sciuri_DSM_20345__.RAST.CDS.613, Staphylococcus_sciuri_subsp_sciuri_DSM_20345__.RAST.CDS.621, Staphylococcus_sciuri_subsp_sciuri_DSM_20345__.RAST.CDS.612, Staphylococcus_sciuri_subsp_sciuri_DSM_20345__.RAST.CDS.1477, Staphylococcus_sciuri_subsp_sciuri_DSM_20345__.RAST.CDS.628, Staphylococcus_sciuri_subsp_sciuri_DSM_20345__.RAST.CDS.626, Staphylococcus_sciuri_subsp_sciuri_DSM_20345__.RAST.CDS.1378, Staphylococcus_sciuri_subsp_sciuri_DSM_20345__.RAST.CDS.1996, Staphylococcus_sciuri_subsp_sciuri_DSM_20345__.RAST.CDS.169, Staphylococcus_sciuri_subsp_sciuri_DSM_20345__.RAST.CDS.813, Staphylococcus_sciuri_subsp_sciuri_DSM_20345__.RAST.CDS.610, Staphylococcus_sciuri_subsp_sciuri_DSM_20345__.RAST.CDS.2666, Staphylococcus_sciuri_subsp_sciuri_DSM_20345__.RAST.CDS.186, Staphylococcus_sciuri_subsp_sciuri_DSM_20345__.RAST.CDS.1375, Staphylococcus_sciuri_subsp_sciuri_DSM_20345__.RAST.CDS.625, Staphylococcus_sciuri_subsp_sciuri_DSM_20345__.RAST.CDS.187, Staphylococcus_sciuri_subsp_sciuri_DSM_20345__.RAST.CDS.605, Staphylococcus_sciuri_subsp_sciuri_DSM_20345__.RAST.CDS.140, Staphylococcus_sciuri_subsp_sciuri_DSM_20345__.RAST.CDS.229, Staphylococcus_sciuri_subsp_sciuri_DSM_20345__.RAST.CDS.604, Staphylococcus_sciuri_subsp_sciuri_DSM_20345__.RAST.CDS.808, Staphylococcus_sciuri_subsp_sciuri_DSM_20345__.RAST.CDS.868, Staphylococcus_sciuri_subsp_sciuri_DSM_20345__.RAST.CDS.611, Staphylococcus_sciuri_subsp_sciuri_DSM_20345__.RAST.CDS.239, Staphylococcus_sciuri_subsp_sciuri_DSM_20345__.RAST.CDS.1186, Staphylococcus_sciuri_subsp_sciuri_DSM_20345__.RAST.CDS.1138, Staphylococcus_sciuri_subsp_sciuri_DSM_20345__.RAST.CDS.1165, Staphylococcus_sciuri_subsp_sciuri_DSM_20345__.RAST.CDS.171, Staphylococcus_sciuri_subsp_sciuri_DSM_20345__.RAST.CDS.616, Staphylococcus_sciuri_subsp_sciuri_DSM_20345__.RAST.CDS.603, Staphylococcus_sciuri_subsp_sciuri_DSM_20345__.RAST.CDS.144, Staphylococcus_sciuri_subsp_sciuri_DSM_20345__.RAST.CDS.375, Staphylococcus_sciuri_subsp_sciuri_DSM_20345__.RAST.CDS.1971, Staphylococcus_sciuri_subsp_sciuri_DSM_20345__.RAST.CDS.807, Staphylococcus_sciuri_subsp_sciuri_DSM_20345__.RAST.CDS.520, Staphylococcus_sciuri_subsp_sciuri_DSM_20345__.RAST.CDS.157, Staphylococcus_sciuri_subsp_sciuri_DSM_20345__.RAST.CDS.619, Staphylococcus_sciuri_subsp_sciuri_DSM_20345__.RAST.CDS.1536, Staphylococcus_sciuri_subsp_sciuri_DSM_20345__.RAST.CDS.814, Staphylococcus_sciuri_subsp_sciuri_DSM_20345__.RAST.CDS.2013, Staphylococcus_sciuri_subsp_sciuri_DSM_20345__.RAST.CDS.1157, Staphylococcus_sciuri_subsp_sciuri_DSM_20345__.RAST.CDS.2015, Staphylococcus_sciuri_subsp_sciuri_DSM_20345__.RAST.CDS.622, Staphylococcus_sciuri_subsp_sciuri_DSM_20345__.RAST.CDS.798, Staphylococcus_sciuri_subsp_sciuri_DSM_20345__.RAST.CDS.596, Staphylococcus_sciuri_subsp_sciuri_DSM_20345__.RAST.CDS.623, Staphylococcus_sciuri_subsp_sciuri_DSM_20345__.RAST.CDS.614, Staphylococcus_sciuri_subsp_sciuri_DSM_20345__.RAST.CDS.595, Staphylococcus_sciuri_subsp_sciuri_DSM_20345__.RAST.CDS.609, Staphylococcus_sciuri_subsp_sciuri_DSM_20345__.RAST.CDS.627, Staphylococcus_sciuri_subsp_sciuri_DSM_20345__.RAST.CDS.98, Staphylococcus_sciuri_subsp_sciuri_DSM_20345__.RAST.CDS.2665, Staphylococcus_sciuri_subsp_sciuri_DSM_20345__.RAST.CDS.198, Staphylococcus_sciuri_subsp_sciuri_DSM_20345__.RAST.CDS.54, Staphylococcus_sciuri_subsp_sciuri_DSM_20345__.RAST.CDS.143, Staphylococcus_sciuri_subsp_sciuri_DSM_20345__.RAST.CDS.796, Staphylococcus_sciuri_subsp_sciuri_DSM_20345__.RAST.CDS.624, Staphylococcus_sciuri_subsp_sciuri_DSM_20345__.RAST.CDS.254, Staphylococcus_sciuri_subsp_sciuri_DSM_20345__.RAST.CDS.1566, Staphylococcus_sciuri_subsp_sciuri_DSM_20345__.RAST.CDS.810, Staphylococcus_sciuri_subsp_sciuri_DSM_20345__.RAST.CDS.372, Staphylococcus_sciuri_subsp_sciuri_DSM_20345__.RAST.CDS.1997, Staphylococcus_sciuri_subsp_sciuri_DSM_20345__.RAST.CDS.602, Staphylococcus_sciuri_subsp_sciuri_DSM_20345__.RAST.CDS.1531, Staphylococcus_sciuri_subsp_sciuri_DSM_20345__.RAST.CDS.1966, Staphylococcus_sciuri_subsp_sciuri_DSM_20345__.RAST.CDS.1965, Staphylococcus_sciuri_subsp_sciuri_DSM_20345__.RAST.CDS.811, Staphylococcus_sciuri_subsp_sciuri_DSM_20345__.RAST.CDS.1539

Subsystem: Exchange/demand reaction